EMBL GEMs Desulfovibrio cf magneticus IFRC170: Nitrogen metabolism
Organism: Desulfovibrio cf magneticus IFRC170
8 reactions and 9 genes.
The model file names no subsystems; reactions are grouped by the subsystem or pathway that their identifiers have in BiGG, VMH, KEGG or MetaCyc, so a group may be only a fragment of its pathway.

- Agmatine + H2O => H+ + Ammonium + N-Carbamoylputrescine in the cytosol. Agmatine deaminase (EC 3.5.3.12), encoded by WP_024824169.1.
- 2 H+ + 2 H2O + N-Carbamoylputrescine => Bicarbonate + Ammonium + Putrescine in the cytosol. N-carbamoylputrescine amidohydrolase, encoded by WP_024824176.1.
- CO2 + H2O <=> Carbonic acid in the cytosol. Carboxylic acid dissociation, encoded by WP_024824146.1.
- 2 H+ + 2 Nitric oxide + 2 Rubredoxin reduced => H2O + Nitrous oxide + 2 Rubredoxin oxidized in the cytosol. Nitric oxide reductase (rubredoxin), encoded by WP_024823315.1 and WP_024823316.1.
- H+ + Nitrous oxide + NADH => H2O + NAD+ + Nitrogen in the cytosol. Nitrous oxide reductase (nadh) (EC 1.7.99.6), encoded by WP_024825509.1.
- Menaquinol 8 [cytosol] + 2 Nitric oxide [periplasm] => Menaquinone 8 [cytosol] + H2O [periplasm] + Nitrous oxide [periplasm]. Nitric Oxide reductase (cytochrome b) periplasmic, encoded by WP_024823856.1.
- 3 Menaquinol 8 [cytosol] + 2 H+ [periplasm] + Nitrite [periplasm] => 3 Menaquinone 8 [cytosol] + 2 H2O [periplasm] + Ammonium [periplasm]. Nitrite Reductase (Menaquinole-8, periplasm), encoded by WP_024824708.1 and WP_024824709.1.
- 8 H+ + Nitrite + 6 Periplasmic cytochromes c type - reduced => 2 H2O + Ammonium + 6 Periplasmic cytochromes c type oxidized in the periplasm. Nitrite reductase (cytochrome) periplasmic, encoded by WP_024824709.1.

Genes: WP_024824169.1, WP_024824176.1, WP_024824146.1, WP_024825509.1, WP_024823315.1, WP_024823316.1, WP_024823856.1, WP_024824708.1, WP_024824709.1